Clostridium difficile 630 (csbl/Jenior_CdifficileGENRE_2021): beta-Alanine metabolism
Organism: Clostridioides difficile 630
4 reactions and 4 genes.
The model file names no subsystems; reactions are grouped by the subsystem or pathway that their identifiers have in BiGG, VMH, KEGG or MetaCyc, so a group may be only a fragment of its pathway.

1. beta-alanyl-CoA ammonia-lyase (acryloyl-CoA-forming), EC 4.3.1.6
   beta-Alanyl-CoA <-> NH3 + Acrylyl-CoA  (cytosol)
   Genes: 272563_._8_._peg_._2622

2. L-aspartate 1-carboxy-lyase (beta-alanine-forming), EC 4.1.1.11, 4.1.1.15
   L-Aspartate + H+ -> CO2 + beta-Alanine  (cytosol)
   Genes: 272563_._8_._peg_._927

3. 3-aminopropanal:NAD+ oxidoreductase, EC 1.2.1.-, 1.2.1.19, 1.2.1.3
   NADH + 2 H+ + beta-Alanine <-> H2O + NAD + 3-Aminopropanal  (cytosol)
   Genes: 272563_._8_._peg_._2321

4. (R)-Pantoate:beta-alanine ligase (AMP-forming), EC 6.3.2.1
   ATP + beta-Alanine + Pantoate -> PPi + AMP + 2 H+ + PAN  (cytosol)
   Genes: 272563_._8_._peg_._1586

Genes: 272563_._8_._peg_._2622, 272563_._8_._peg_._927, 272563_._8_._peg_._2321, 272563_._8_._peg_._1586